# RNA degradation - Bacillus sp. E25
KEGG pathway baez03018
Organism: Bacillus sp. E25 (Prokaryotes > Bacteria > Bacilli > Bacillus)
Genes are placed on KEGG's reference pathway by orthology. The organism may not use every step.
Class: Genetic Information Processing > Folding, sorting and degradation

The correct processing, quality control and turnover of cellular RNA molecules are critical to many aspects in the expression of genetic information. In eukaryotes, two major pathways of mRNA decay exist and both pathways are initiated by poly(A) shortening of the mRNA. In the 5' to 3' pathway, this is followed by decapping which then permits the 5' to 3' exonucleolytic degradation of transcripts. In the 3' to 5' pathway, the exosome, a large multisubunit complex, plays a key role. The exosome exists in archaeal cells, too. In bacteria, endoribonuclease E, a key enzyme involved in RNA decay and processing, organizes a protein complex called degradosome. RNase E or R interacts with the phosphate-dependent exoribonuclease polynucleotide phosphorylase, DEAD-box helicases, and additional factors in the RNA-degrading complex.

Genes:
DPQ26_28535: enolase [K01689; EC 4.2.1.11]
pnp (DPQ26_21920): (GenBank) polyribonucleotide nucleotidyltransferase [K00962; EC 2.7.7.8]
rnr (DPQ26_28505): (GenBank) ribonuclease R [K12573; EC 3.1.13.1]
DPQ26_01660: DEAD/DEAH box helicase [K05592; EC 5.6.2.7]
DPQ26_12130: DEAD/DEAH box helicase [K05592; EC 5.6.2.7]
DPQ26_30260: DEAD/DEAH box helicase [K05592; EC 5.6.2.7]
DPQ26_07830: ATP-dependent DNA helicase RecQ [K03654; EC 5.6.2.4]
recQ (DPQ26_15500): (GenBank) DNA helicase RecQ [K03654; EC 5.6.2.4]
rho (DPQ26_29630): (GenBank) transcription termination factor Rho [K03628]
rny (DPQ26_21775): (GenBank) ribonuclease Y [K18682; EC 3.1.-.-]
DPQ26_08485: ribonuclease J [K12574; EC 3.1.-.-]
DPQ26_18290: ribonuclease J [K12574; EC 3.1.-.-]
DPQ26_21875: ribonuclease J [K12574; EC 3.1.-.-]
DPQ26_22790: ribonuclease J [K12574; EC 3.1.-.-]
DPQ26_25870: ATP-dependent 6-phosphofructokinase [K00850; EC 2.7.1.11]
dnaK (DPQ26_24505): (GenBank) molecular chaperone DnaK [K04043]
groL (DPQ26_01840): (GenBank) chaperonin GroEL [K04077; EC 5.6.1.7]
hfq (DPQ26_08545): (GenBank) RNA chaperone Hfq [K03666]
hfq (DPQ26_17735): (GenBank) RNA chaperone Hfq [K03666]
hfq (DPQ26_17875): (GenBank) RNA chaperone Hfq [K03666]
hfq (DPQ26_18375): (GenBank) RNA chaperone Hfq [K03666]
DPQ26_21420: RNA-binding protein Hfq [K03666]
DPQ26_22870: RNA degradosome polyphosphate kinase [K00937; EC 2.7.4.1]
